Fructose and mannose metabolism in Lactobacillus crispatus
Subsystem of Lactobacillus crispatus strain UMNLC2 (Tjmoutinho/Lactobacillus), a genome-scale metabolic model of Lactobacillus crispatus. It holds 6 reactions and 6 genes.
The model file names no subsystems; reactions are grouped by the subsystem or pathway that their identifiers have in BiGG, VMH, KEGG or MetaCyc, so a group may be only a fragment of its pathway.

1. ATP:6-deoxy-L-galactose 1-phosphotransferase, EC 2.7.1.52
   ATP + L-Fucose ⇌ ADP + H+ + L-Fucose 1-phosphate  (cytosol)
   Genes: 47770__SBML_DOTBSBML_DOT__peg_._460

2. ATP:D-fructose 1-phosphotransferase, EC 2.7.1.3
   ATP + D-Fructose ⇌ ADP + H+ + D-fructose-1-phosphate  (cytosol)
   Genes: 47770__SBML_DOTBSBML_DOT__peg_._1192

3. ATP:D-fructose-1-phosphate 6-phosphotransferase, EC 2.7.1.56
   ATP + D-fructose-1-phosphate ⇌ ADP + H+ + D-fructose-1,6-bisphosphate  (cytosol)
   Genes: 47770__SBML_DOTBSBML_DOT__peg_._460 or 47770__SBML_DOTBSBML_DOT__peg_._909

4. D-Fructose 1-phosphate D-glyceraldehyde-3-phosphate-lyase, EC 4.1.2.13
   D-fructose-1-phosphate ⇌ Glycerone-phosphate + D-Glyceraldehyde  (cytosol)
   Genes: 47770__SBML_DOTBSBML_DOT__peg_._1675

5. L-Rhamnulose-1-phosphate lactaldehyde-lyase, EC 4.1.2.19
   L-Rhamnulose 1-phosphate ⇌ Glycerone-phosphate + L-Lactaldehyde  (cytosol)
   Genes: 47770__SBML_DOTBSBML_DOT__peg_._1401

6. ATP:D-glyceraldehyde 3-phosphotransferase, EC 2.7.1.28
   ATP + D-Glyceraldehyde ⇌ ADP + H+ + Glyceraldehyde3-phosphate  (cytosol)
   Genes: 47770__SBML_DOTBSBML_DOT__peg_._538